Iron uptake and metabolism in an organism or community that the file does not name
Subsystem of SRR9274694.asm1 (Gibbons-Lab/2021_microbiome_course_data), a genome-scale metabolic model of an organism or community that the file does not name. It holds 8 reactions and 3 genes.
The model file names no subsystems; reactions are grouped by the subsystem or pathway that their identifiers have in BiGG, VMH, KEGG or MetaCyc, so a group may be only a fragment of its pathway.

1. Carboxymycobactin secretion  to periplasm (CMCBTFtpp)
   Carboxymycobactin T (R=8 carbon, final carbon is carboxyl group) [cytosol] + H+ [periplasm] → Carboxymycobactin T (R=8 carbon, final carbon is carboxyl group) [periplasm] + H+ [cytosol]

2. Carboxymycobactin secretion  to extracellular (CMCBTFtex)
   Carboxymycobactin T (R=8 carbon, final carbon is carboxyl group) [periplasm] + H+ [periplasm] → Carboxymycobactin T (R=8 carbon, final carbon is carboxyl group) [extracellular space] + H+ [cytosol]

3. Iron transport from ferric dicitrate via ABC system  periplasm (FE3DCIT2abcpp)
   ATP [cytosol] + Fe(III)dicitrate [periplasm] + H2O [cytosol] → ADP [cytosol] + Fe(III)dicitrate [cytosol] + H+ [cytosol] + Phosphate [cytosol]
   Genes: k141_1916_61 or (k141_1916_61 and k141_1916_65)

4. Ferric dicitrate chelation (FE3DCITCH)
   2 Citrate + Iron (Fe3+) ⇌ Fe(III)dicitrate  (cytosol)
   Genes: none (spontaneous)

5. Ferrypioverdine  Pputida specific  Ton dependent transport (FE3PYOVD2tonex)
   Ferrypyoverdine P putida KT2440 specific [extracellular space] + H+ [periplasm] → Ferrypyoverdine P putida KT2440 specific [periplasm] + H+ [cytosol]

6. Ferrypyoverdine  dissociation reduction  Pputida specific (FE3PYOVDDR2)
   2 Ferrypyoverdine P putida KT2440 specific + Reduced pyrroloquinoline-quinone ⇌ 2 Fe2+ + 2 H+ + Pyrroloquinoline-quinone + 2 Pyoverdine P putida specific  (periplasm)

7. Pyoverdine export system (PYOVD2tex)
   ATP [cytosol] + H2O [cytosol] + Pyoverdine P putida specific [periplasm] → ADP [cytosol] + H+ [cytosol] + Phosphate [cytosol] + Pyoverdine P putida specific [extracellular space]
   Genes: k141_105_121

8. Ferripyoverdine complex formation  P putida KT2440 specific (FE3PYOVDL2)
   Iron (Fe3+) + Pyoverdine P putida specific ⇌ Ferrypyoverdine P putida KT2440 specific  (extracellular space)
   Genes: none (spontaneous)